filtered-Reactions.tbl (DriesClose/Validation-PaRMMoSaHN): starch degradation V
Organism: an organism or community that the file does not name
12 reactions and 7 genes.

reaction | equation | compartment | EC | gene rule | PMID
D-Ribose 1,5-phosphomutase | Ribose 1-phosphate <-> ribose-5-phosphate | cytosol | 5.4.2.7, 2.7.5.6 | HFBJIN_05355 or HFBJIN_16230 | -
alpha-D-Hexose 1-phosphate 1,6-phosphomutase | alpha-D-Hexose 1-phosphate <-> alpha-D-Hexose 6-phosphate | cytosol | 5.4.2.2, 2.7.5.1 | HFBJIN_05355 | -
1,4-alpha-D-Glucan:orthophosphate alpha-D-glucosyltransferase | Phosphate + Starch -> Glucose-1-phosphate + Amylose | cytosol | 2.4.1.1 | HFBJIN_01435 or HFBJIN_05040 or HFBJIN_25100 | -
alpha-D-Glucose 1-phosphate 1,6-phosphomutase | Glucose-1-phosphate <-> D-glucose-6-phosphate | cytosol | 5.4.2.2, 2.7.5.1 | HFBJIN_05355 | -
glycogen phosphorylase | Phosphate + branching glycogen <-> Glucose-1-phosphate + glycogen(n-1)branch | cytosol | 2.4.1.1 | HFBJIN_01435 or HFBJIN_05040 or HFBJIN_25100 | -
alpha-D-glucose 1,6-phosphomutase | Glucose-1-phosphate <-> beta-D-Glucose 6-phosphate | cytosol | 5.4.2.2, 2.7.5.1 | HFBJIN_05355 | -
Amylomaltase (maltotriose) | Maltose + Amylotriose <-> D-Glucose + Maltotetraose | cytosol | 2.4.1.25, 2.4.1.3 | HFBJIN_01310 or HFBJIN_01435 or HFBJIN_05035 | -
Amylomaltase (maltotetraose) | Maltose + Maltotetraose <-> D-Glucose + Maltopentaose | cytosol | 2.4.1.25, 2.4.1.3 | HFBJIN_01310 or HFBJIN_01435 or HFBJIN_05035 | -
Amylomaltase (maltopentaose) | Maltose + Maltopentaose <-> D-Glucose + Maltohexaose | cytosol | 2.4.1.25, 2.4.1.3 | HFBJIN_01310 or HFBJIN_01435 or HFBJIN_05035 | -
Amylomaltase (maltohexaose) | Maltose + Maltohexaose <-> D-Glucose + Maltoheptaose | cytosol | 2.4.1.25, 2.4.1.3 | HFBJIN_01310 or HFBJIN_01435 or HFBJIN_05035 | -
D-Ribose 1,5-phosphomutase | Ribose 1-phosphate <-> alpha-D-Ribose 5-phosphate | cytosol | 5.4.2.7, 2.7.5.6 | HFBJIN_05355 or HFBJIN_16230 | -
R06185 | Phosphate + Dextrin -> Glucose-1-phosphate + Amylose | cytosol | 2.4.1.1 | HFBJIN_01435 or HFBJIN_05040 or HFBJIN_25100 | -